1798542.0 (lanl/friendlyNets): Exchange and demand reactions
Organism: Candidatus Kerfeldbacteria bacterium RIFCSPHIGHO2_12_FULL_48_17
76 reactions.

Boundary reactions, extracellular space, both ways: Pb; L-alanylglycine; ala-L-Thr-L; PPi; H+; ala-L-glu-L; Cd2+; Cbl; Cu2+; Cys-Gly; Gly-Met; ala-L-asp-L; Gly-Phe; Gly-Cys; Gly-Gln; Phosphate; Gly-Tyr; Hg2+; Ala-Leu; gly-asp-L; gly-pro-L; Gly-Leu; K+; Vitamin B12; gly-glu-L; Ala-Gln; met-L-ala-L; gly-asn-L; Ala-His; Calomide; H2O; Mg; fe3; O2; CO2.

Boundary reactions, cytosol, leaves the system: S-Adenosyl-4-methylthio-2-oxobutanoate; Biomass; glycogen(n-1).

Boundary reactions, extracellular space, enters the system: L-Lysine; NADP; Mn2+; Folate; Myristic acid; Riboflavin; dATP; L-Tryptophan; AMP; Thiamine phosphate; Adenosine 3-5-bisphosphate; Tetrathionate; GSH; meso-2,6-Diaminopimelate; TTP; Zn2+; Co2+; Ca2+; CoA; GTP; SALC; Heme; Glycogen; ddca; Cl-; UMP; Cytosine; Succinate; L-Isoleucine; Fe2+; L-Arginine; S-Adenosyl-L-methionine; 4-Hydroxybenzoate; BIOT; 1,2-Diacyl-sn-glycerol dioctadecanoyl; Ala-Ala.

Boundary reactions, extracellular space, leaves the system: TRHL; 2-Oxobutyrate.